Transport, Golgi Apparatus in an organism or community that the file does not name
Subsystem of Skeletal Muscle ['T3(81360)'] (ACabbia/tissueModels-distance), a genome-scale metabolic model of an organism or community that the file does not name. It holds 29 reactions and 6 genes.
The model file names no subsystems; reactions are grouped by the subsystem or pathway that their identifiers have in BiGG, VMH, KEGG or MetaCyc, so a group may be only a fragment of its pathway.

1. blood group intracellular transport (ACGALFUCGALACGALFUC12GAL14ACGLCGALGLUSIDEtg)
   alpha-GalNAc-(1->3)-[alpha-Fuc-(1->2)]-beta-Gal-(1->3)-alpha-GalNAc-(1->3)-[alpha-Fuc-(1->2)]-beta-Gal-(1->4)-beta-GlcNAc-(1->3)-beta-Gal-(1->4)-beta-Glc-(1->1')-Cer [Golgi apparatus] <=> alpha-GalNAc-(1->3)-[alpha-Fuc-(1->2)]-beta-Gal-(1->3)-alpha-GalNAc-(1->3)-[alpha-Fuc-(1->2)]-beta-Gal-(1->4)-beta-GlcNAc-(1->3)-beta-Gal-(1->4)-beta-Glc-(1->1')-Cer [cytoplasm]

2. blood group intracellular transport (ACGALFUCGALACGALFUCGALACGLCGAL14ACGLCGALGLUSIDEtg)
   Type IIIAb [Golgi apparatus] <=> Type IIIAb [cytoplasm]

3. ceramide transport protein (CERT1gt)
   N-acylsphingosine [cytoplasm] <=> N-acylsphingosine [Golgi apparatus]
   Genes: HGNC:2205

4. ceramide transport protein (CERT2gt)
   D-glucosyl-N-acylsphingosine [cytoplasm] <=> D-glucosyl-N-acylsphingosine [Golgi apparatus]
   Genes: HGNC:2205

5. CMP-Sia Golgi transport via CMP antiport (CMPACNAtg)
   CMP(2-) [Golgi apparatus] + CMP-N-acetyl-beta-neuraminate(2-) [cytoplasm] <=> CMP(2-) [cytoplasm] + CMP-N-acetyl-beta-neuraminate(2-) [Golgi apparatus]
   Genes: HGNC:11021

6. F1alpha transport (from golgi to lysosome) (F1Atg)
   F1alpha [Golgi apparatus] <=> F1alpha [lysosome]

7. blood group intracellular transport (FUC14GALACGLCGALGLUSIDEtg)
   Lea glycolipid [Golgi apparatus] <=> Lea glycolipid [cytoplasm]

8. blood group intracellular transport (FUCACNGAL14ACGLCGALGLUSIDEtg)
   alpha-Neu5Ac-(2->3)-beta-D-Gal (1->4)-[alpha-L-Fuc-(1->3)]-beta-D-GlcNAc-(1->3)-beta-D-Gal-(1->4)-beta-D-Glc-(1<->1')-Cer [Golgi apparatus] <=> alpha-Neu5Ac-(2->3)-beta-D-Gal (1->4)-[alpha-L-Fuc-(1->3)]-beta-D-GlcNAc-(1->3)-beta-D-Gal-(1->4)-beta-D-Glc-(1<->1')-Cer [cytoplasm]

9. blood group intracellular transport (FUCFUC12GAL14ACGLCGALGLUSIDEtg)
   alpha-L-Fuc-(1->2)-beta-D-Gal-(1->4)-[alpha-L-Fuc-(1->3)]-beta-D-GlcNAc-(1->3)-beta-D-Gal-(1->4)-beta-D-Glc-(1->1')-Cer [Golgi apparatus] <=> alpha-L-Fuc-(1->2)-beta-D-Gal-(1->4)-[alpha-L-Fuc-(1->3)]-beta-D-GlcNAc-(1->3)-beta-D-Gal-(1->4)-beta-D-Glc-(1->1')-Cer [cytoplasm]

10. blood group intracellular transport (FUCFUCGALACGLCGALGLUSIDEtg)
   Leb glycolipid [Golgi apparatus] <=> Leb glycolipid [cytoplasm]

11. blood group intracellular transport (FUCGAL14ACGLCGALGLUSIDEtg)
   Lacto-N-fucopentaosyl III ceramide [Golgi apparatus] <=> Lacto-N-fucopentaosyl III ceramide [cytoplasm]

12. fucgalgbside hs intracellular transport (FUCGALGBSIDEtg)
   fucosyl galactosylgloboside [cytoplasm] <=> fucosyl galactosylgloboside [Golgi apparatus]

13. blood group intracellular transport (GALFUCGALACGLCGAL14ACGLCGALGLUSIDEtg)
   (Gal)4 (Glc)1 (GlcNAc)2 (LFuc)1 (Cer)1 [Golgi apparatus] <=> (Gal)4 (Glc)1 (GlcNAc)2 (LFuc)1 (Cer)1 [cytoplasm]

14. blood group intracellular transport (GALGALFUCFUCGALACGLCGALACGLCGAL14ACGLCGALGLUSIDEtg)
   alpha-D-Gal-(1->3)-beta-D-Gal-(1->4)-[alpha-L-Fuc-(1->3)]-beta-D-GlcNAc-(1->3)-[alpha-D-Gal-(1->3)-beta-D-Gal-(1->4)-[alpha-L-Fuc-(1->3)]-beta-D-GlcNAc-(1->6)]-beta-D-Gal-(1->4)-beta-D-GlcNAc-(1->3)-beta-D-Gal-(1->4)-beta-D-Glc-(1<->1')-Cer [Golgi apparatus] <=> alpha-D-Gal-(1->3)-beta-D-Gal-(1->4)-[alpha-L-Fuc-(1->3)]-beta-D-GlcNAc-(1->3)-[alpha-D-Gal-(1->3)-beta-D-Gal-(1->4)-[alpha-L-Fuc-(1->3)]-beta-D-GlcNAc-(1->6)]-beta-D-Gal-(1->4)-beta-D-GlcNAc-(1->3)-beta-D-Gal-(1->4)-beta-D-Glc-(1<->1')-Cer [cytoplasm]

15. galgluside hs intracellular transport (GALGLUSIDEtg)
   beta-D-galactosyl-(1->4)-beta-D-glucosyl-(1<->1)-N-acylsphingosine [cytoplasm] <=> beta-D-galactosyl-(1->4)-beta-D-glucosyl-(1<->1)-N-acylsphingosine [Golgi apparatus]

16. GDP intracellular transport (GDPtg)
   GDP(3-) [cytoplasm] <=> GDP(3-) [Golgi apparatus]

17. gt1a hs intracellular transport (GT1Atg)
   alpha-Neu5Ac-(2->8)-alpha-Neu5Ac-(2->3)-beta-Gal-(1->3)-beta-GalNAc-(1->4)-[alpha-Neu5Ac-(2->3)]-beta-Gal-(1->4)-beta-Glc-(1<->1')-Cer [cytoplasm] <=> alpha-Neu5Ac-(2->8)-alpha-Neu5Ac-(2->3)-beta-Gal-(1->3)-beta-GalNAc-(1->4)-[alpha-Neu5Ac-(2->3)]-beta-Gal-(1->4)-beta-Glc-(1<->1')-Cer [Golgi apparatus]

18. H2O transport, Golgi apparatus (H2Otg)
   water [cytoplasm] <=> water [Golgi apparatus]

19. proton diffusion (Golgi) (Htg)
   proton [Golgi apparatus] <=> proton [cytoplasm]

20. mannose efflux from Golgi apparatus (MANtg)
   D-mannose [Golgi apparatus] => D-mannose [cytoplasm]

21. 3-Phosphoadenylyl sufate Golgi transport (PAPStg)
   3'-phosphonato-5'-adenylyl sulfate(4-) [cytoplasm] <=> 3'-phosphonato-5'-adenylyl sulfate(4-) [Golgi apparatus]
   Genes: HGNC:16872

22. adenosine 3,5-bisphosphate Golgi transport (PAPtg)
   adenosine 3',5'-bismonophosphate(4-) [Golgi apparatus] => adenosine 3',5'-bismonophosphate(4-) [cytoplasm]

23. phosphate transport, Golgi apparatus (PItg)
   hydrogenphosphate [Golgi apparatus] => hydrogenphosphate [cytoplasm]

24. Ser/Thr transport (from golgi to lysosome) (Ser_Thrtg)
   protein-linked serine or threonine residue (O-glycosylation site) [Golgi apparatus] <=> protein-linked serine or threonine residue (O-glycosylation site) [lysosome]

25. UDP-Gal Golgi transport via CMP antiport (UDPGALtg)
   UDP-D-galactose(2-) [cytoplasm] + UMP(2-) [Golgi apparatus] <=> UDP-D-galactose(2-) [Golgi apparatus] + UMP(2-) [cytoplasm]
   Genes: HGNC:11022

26. UDP-GalNAc Golgi transport via CMP antiport (UGALNACtg)
   UDP-N-acetyl-D-galactosamine(2-) [cytoplasm] + UMP(2-) [Golgi apparatus] <=> UDP-N-acetyl-D-galactosamine(2-) [Golgi apparatus] + UMP(2-) [cytoplasm]
   Genes: HGNC:11022

27. UDP-GlcNAc Golgi transport via CMP antiport (UGLCNACtg)
   UDP-N-acetyl-alpha-D-glucosamine(2-) [cytoplasm] + UMP(2-) [Golgi apparatus] <=> UDP-N-acetyl-alpha-D-glucosamine(2-) [Golgi apparatus] + UMP(2-) [cytoplasm]
   Genes: HGNC:20799

28. GDPFuc Golgi transport via CMP antiport (GDPFUCtg)
   GDP-L-fucose(2-) [cytoplasm] + GMP(2-) [Golgi apparatus] <=> GDP-L-fucose(2-) [Golgi apparatus] + GMP(2-) [cytoplasm]
   Genes: HGNC:20197

29. GMP transport (Golgi) (GMPtg)
   GMP(2-) [cytoplasm] <=> GMP(2-) [Golgi apparatus]

Genes: HGNC:2205, HGNC:11021, HGNC:20197, HGNC:16872, HGNC:11022, HGNC:20799